Fatty acid metabolism - Halorhodospira halochloris
KEGG pathway hhk01212
Organism: Halorhodospira halochloris (Prokaryotes > Bacteria > other Gammaproteobacteria > Halorhodospira)
Genes are placed on KEGG's reference pathway by orthology. The organism may not use every step.
Class: Pathway map

Fatty acid biosynthesis, elongation (module M00083, complete in this genome)
1) Acetyl-[acyl-carrier protein] + Malonyl-[acyl-carrier protein] => Acetoacetyl-[acp]. Acetyl-[acyl-carrier protein] + Malonyl-[acyl-carrier protein] <=> Acetoacetyl-[acp] + CO2 + Acyl-carrier protein (R04355, EC 2.3.1.179, 2.3.1.41). Catalysed by 3-oxoacyl-[acyl-carrier-protein] synthase I: fabB (HH1059_12840); 3-oxoacyl-[acyl-carrier-protein] synthase II: fabF1 (HH1059_12970).
2) Acetoacetyl-[acp] => (3R)-3-Hydroxybutanoyl-[acyl-carrier protein]. (3R)-3-Hydroxybutanoyl-[acyl-carrier protein] + NADP+ <=> Acetoacetyl-[acp] + NADPH + H+ (R04533, EC 1.1.1.100). Catalysed by 3-oxoacyl-[acyl-carrier protein] reductase: HH1059_12510, fabG_1 (HH1059_12990).
3) (3R)-3-Hydroxybutanoyl-[acyl-carrier protein] => But-2-enoyl-[acyl-carrier protein]. (3R)-3-Hydroxybutanoyl-[acyl-carrier protein] <=> But-2-enoyl-[acyl-carrier protein] + H2O (R04428, EC 4.2.1.59). Catalysed by 3-hydroxyacyl-[acyl-carrier protein] dehydratase / trans-2-decenoyl-[acyl-carrier protein] isomerase: fabA (HH1059_12850); 3-hydroxyacyl-[acyl-carrier-protein] dehydratase: fabZ (HH1059_07680).
4) But-2-enoyl-[acyl-carrier protein] => Butyryl-[acp]. Butyryl-[acp] + NAD+ <=> But-2-enoyl-[acyl-carrier protein] + NADH + H+ (R04429, EC 1.3.1.9). Catalysed by enoyl-[acyl-carrier protein] reductase I: HH1059_05380. Alternatively: Butyryl-[acp] + NADP+ <=> But-2-enoyl-[acyl-carrier protein] + NADPH + H+ (R04430, EC 1.3.1.10). Catalysed by enoyl-[acyl-carrier protein] reductase I: HH1059_05380.
5) Butyryl-[acp] + Malonyl-[acyl-carrier protein] => 3-Oxohexanoyl-[acp]. Butyryl-[acp] + Malonyl-[acyl-carrier protein] <=> 3-Oxohexanoyl-[acp] + CO2 + Acyl-carrier protein (R04952, EC 2.3.1.179, 2.3.1.41). Catalysed by 3-oxoacyl-[acyl-carrier-protein] synthase I: fabB; 3-oxoacyl-[acyl-carrier-protein] synthase II: fabF1.
6) 3-Oxohexanoyl-[acp] => (3R)-3-Hydroxyhexanoyl-[acyl-carrier protein]. (3R)-3-Hydroxyhexanoyl-[acyl-carrier protein] + NADP+ <=> 3-Oxohexanoyl-[acp] + NADPH + H+ (R04953, EC 1.1.1.100). Catalysed by 3-oxoacyl-[acyl-carrier protein] reductase: HH1059_12510, fabG_1.
7) (3R)-3-Hydroxyhexanoyl-[acyl-carrier protein] => trans-Hex-2-enoyl-[acp]. (3R)-3-Hydroxyhexanoyl-[acyl-carrier protein] <=> trans-Hex-2-enoyl-[acp] + H2O (R04954, EC 4.2.1.59). Catalysed by 3-hydroxyacyl-[acyl-carrier protein] dehydratase / trans-2-decenoyl-[acyl-carrier protein] isomerase: fabA; 3-hydroxyacyl-[acyl-carrier-protein] dehydratase: fabZ.
8) trans-Hex-2-enoyl-[acp] => Hexanoyl-[acp]. Hexanoyl-[acp] + NAD+ <=> trans-Hex-2-enoyl-[acp] + NADH + H+ (R04955, EC 1.3.1.9). Catalysed by enoyl-[acyl-carrier protein] reductase I: HH1059_05380. Alternatively: Hexanoyl-[acp] + NADP+ <=> trans-Hex-2-enoyl-[acp] + NADPH + H+ (R04956, EC 1.3.1.10). Catalysed by enoyl-[acyl-carrier protein] reductase I: HH1059_05380.
9) Hexanoyl-[acp] + Malonyl-[acyl-carrier protein] => 3-Oxooctanoyl-[acp]. Hexanoyl-[acp] + Malonyl-[acyl-carrier protein] <=> 3-Oxooctanoyl-[acp] + CO2 + Acyl-carrier protein (R04957, EC 2.3.1.179, 2.3.1.41). Catalysed by 3-oxoacyl-[acyl-carrier-protein] synthase I: fabB; 3-oxoacyl-[acyl-carrier-protein] synthase II: fabF1.
10) 3-Oxooctanoyl-[acp] => (3R)-3-Hydroxyoctanoyl-[acyl-carrier protein]. (3R)-3-Hydroxyoctanoyl-[acyl-carrier protein] + NADP+ <=> 3-Oxooctanoyl-[acp] + NADPH + H+ (R04536, EC 1.1.1.100). Catalysed by 3-oxoacyl-[acyl-carrier protein] reductase: HH1059_12510, fabG_1.
11) (3R)-3-Hydroxyoctanoyl-[acyl-carrier protein] => trans-Oct-2-enoyl-[acp]. (3R)-3-Hydroxyoctanoyl-[acyl-carrier protein] <=> trans-Oct-2-enoyl-[acp] + H2O (R04537, EC 4.2.1.59). Catalysed by 3-hydroxyacyl-[acyl-carrier protein] dehydratase / trans-2-decenoyl-[acyl-carrier protein] isomerase: fabA; 3-hydroxyacyl-[acyl-carrier-protein] dehydratase: fabZ.
12) trans-Oct-2-enoyl-[acp] => Octanoyl-[acp]. Octanoyl-[acp] + NAD+ <=> trans-Oct-2-enoyl-[acp] + NADH + H+ (R04958, EC 1.3.1.9). Catalysed by enoyl-[acyl-carrier protein] reductase I: HH1059_05380. Alternatively: Octanoyl-[acp] + NADP+ <=> trans-Oct-2-enoyl-[acp] + NADPH + H+ (R04959, EC 1.3.1.10). Catalysed by enoyl-[acyl-carrier protein] reductase I: HH1059_05380.
13) Octanoyl-[acp] + Malonyl-[acyl-carrier protein] => 3-Oxodecanoyl-[acp]. Octanoyl-[acp] + Malonyl-[acyl-carrier protein] <=> 3-Oxodecanoyl-[acp] + CO2 + Acyl-carrier protein (R04960, EC 2.3.1.179, 2.3.1.41). Catalysed by 3-oxoacyl-[acyl-carrier-protein] synthase I: fabB; 3-oxoacyl-[acyl-carrier-protein] synthase II: fabF1.
14) 3-Oxodecanoyl-[acp] => (3R)-3-Hydroxydecanoyl-[acyl-carrier protein]. (3R)-3-Hydroxydecanoyl-[acyl-carrier protein] + NADP+ <=> 3-Oxodecanoyl-[acp] + NADPH (R04534, EC 1.1.1.100). Catalysed by 3-oxoacyl-[acyl-carrier protein] reductase: HH1059_12510, fabG_1.
15) (3R)-3-Hydroxydecanoyl-[acyl-carrier protein] => trans-Dec-2-enoyl-[acp]. (3R)-3-Hydroxydecanoyl-[acyl-carrier protein] <=> trans-Dec-2-enoyl-[acp] + H2O (R04535, EC 4.2.1.59). Catalysed by 3-hydroxyacyl-[acyl-carrier protein] dehydratase / trans-2-decenoyl-[acyl-carrier protein] isomerase: fabA; 3-hydroxyacyl-[acyl-carrier-protein] dehydratase: fabZ.
16) trans-Dec-2-enoyl-[acp] => Decanoyl-[acp]. Decanoyl-[acp] + NAD+ <=> trans-Dec-2-enoyl-[acp] + NADH + H+ (R04961, EC 1.3.1.9). Catalysed by enoyl-[acyl-carrier protein] reductase I: HH1059_05380. Alternatively: Decanoyl-[acp] + NADP+ <=> trans-Dec-2-enoyl-[acp] + NADPH + H+ (R04962, EC 1.3.1.10). Catalysed by enoyl-[acyl-carrier protein] reductase I: HH1059_05380.
17) Decanoyl-[acp] + Malonyl-[acyl-carrier protein] => 3-Oxododecanoyl-[acp]. Decanoyl-[acp] + Malonyl-[acyl-carrier protein] <=> 3-Oxododecanoyl-[acp] + CO2 + Acyl-carrier protein (R04963, EC 2.3.1.179, 2.3.1.41). Catalysed by 3-oxoacyl-[acyl-carrier-protein] synthase I: fabB; 3-oxoacyl-[acyl-carrier-protein] synthase II: fabF1.
18) 3-Oxododecanoyl-[acp] => (3R)-3-Hydroxydodecanoyl-[acyl-carrier protein]. (3R)-3-Hydroxydodecanoyl-[acyl-carrier protein] + NADP+ <=> 3-Oxododecanoyl-[acp] + NADPH + H+ (R04964, EC 1.1.1.100). Catalysed by 3-oxoacyl-[acyl-carrier protein] reductase: HH1059_12510, fabG_1.
19) (3R)-3-Hydroxydodecanoyl-[acyl-carrier protein] => trans-Dodec-2-enoyl-[acp]. (3R)-3-Hydroxydodecanoyl-[acyl-carrier protein] <=> trans-Dodec-2-enoyl-[acp] + H2O (R04965, EC 4.2.1.59). Catalysed by 3-hydroxyacyl-[acyl-carrier protein] dehydratase / trans-2-decenoyl-[acyl-carrier protein] isomerase: fabA; 3-hydroxyacyl-[acyl-carrier-protein] dehydratase: fabZ.
20) trans-Dodec-2-enoyl-[acp] => Dodecanoyl-[acyl-carrier protein]. Dodecanoyl-[acyl-carrier protein] + NAD+ <=> trans-Dodec-2-enoyl-[acp] + NADH + H+ (R04724, EC 1.3.1.9). Catalysed by enoyl-[acyl-carrier protein] reductase I: HH1059_05380. Alternatively: Dodecanoyl-[acyl-carrier protein] + NADP+ <=> trans-Dodec-2-enoyl-[acp] + NADPH + H+ (R04725, EC 1.3.1.10). Catalysed by enoyl-[acyl-carrier protein] reductase I: HH1059_05380.
21) Dodecanoyl-[acyl-carrier protein] + Malonyl-[acyl-carrier protein] => 3-Oxotetradecanoyl-[acp]. Dodecanoyl-[acyl-carrier protein] + Malonyl-[acyl-carrier protein] <=> 3-Oxotetradecanoyl-[acp] + CO2 + Acyl-carrier protein (R04726, EC 2.3.1.179, 2.3.1.41). Catalysed by 3-oxoacyl-[acyl-carrier-protein] synthase I: fabB; 3-oxoacyl-[acyl-carrier-protein] synthase II: fabF1.
22) 3-Oxotetradecanoyl-[acp] => (3R)-3-Hydroxytetradecanoyl-[acyl-carrier protein]. (3R)-3-Hydroxytetradecanoyl-[acyl-carrier protein] + NADP+ <=> 3-Oxotetradecanoyl-[acp] + NADPH + H+ (R04566, EC 1.1.1.100). Catalysed by 3-oxoacyl-[acyl-carrier protein] reductase: HH1059_12510, fabG_1.
23) (3R)-3-Hydroxytetradecanoyl-[acyl-carrier protein] => trans-Tetradec-2-enoyl-[acp]. (3R)-3-Hydroxytetradecanoyl-[acyl-carrier protein] <=> trans-Tetradec-2-enoyl-[acp] + H2O (R04568, EC 4.2.1.59). Catalysed by 3-hydroxyacyl-[acyl-carrier protein] dehydratase / trans-2-decenoyl-[acyl-carrier protein] isomerase: fabA; 3-hydroxyacyl-[acyl-carrier-protein] dehydratase: fabZ.
24) trans-Tetradec-2-enoyl-[acp] => Tetradecanoyl-[acp]. Tetradecanoyl-[acp] + NAD+ <=> trans-Tetradec-2-enoyl-[acp] + NADH + H+ (R04966, EC 1.3.1.9). Catalysed by enoyl-[acyl-carrier protein] reductase I: HH1059_05380. Alternatively: Tetradecanoyl-[acp] + NADP+ <=> trans-Tetradec-2-enoyl-[acp] + NADPH + H+ (R04967, EC 1.3.1.10). Catalysed by enoyl-[acyl-carrier protein] reductase I: HH1059_05380.
25) Tetradecanoyl-[acp] + Malonyl-[acyl-carrier protein] => 3-Oxohexadecanoyl-[acp]. Tetradecanoyl-[acp] + Malonyl-[acyl-carrier protein] <=> 3-Oxohexadecanoyl-[acp] + CO2 + Acyl-carrier protein (R04968, EC 2.3.1.179, 2.3.1.41). Catalysed by 3-oxoacyl-[acyl-carrier-protein] synthase I: fabB; 3-oxoacyl-[acyl-carrier-protein] synthase II: fabF1.
26) 3-Oxohexadecanoyl-[acp] => (3R)-3-Hydroxypalmitoyl-[acyl-carrier protein]. (3R)-3-Hydroxypalmitoyl-[acyl-carrier protein] + NADP+ <=> 3-Oxohexadecanoyl-[acp] + NADPH + H+ (R04543, EC 1.1.1.100). Catalysed by 3-oxoacyl-[acyl-carrier protein] reductase: HH1059_12510, fabG_1.
27) (3R)-3-Hydroxypalmitoyl-[acyl-carrier protein] => trans-Hexadec-2-enoyl-[acp]. (3R)-3-Hydroxypalmitoyl-[acyl-carrier protein] <=> trans-Hexadec-2-enoyl-[acp] + H2O (R04544, EC 4.2.1.59). Catalysed by 3-hydroxyacyl-[acyl-carrier protein] dehydratase / trans-2-decenoyl-[acyl-carrier protein] isomerase: fabA; 3-hydroxyacyl-[acyl-carrier-protein] dehydratase: fabZ.
28) trans-Hexadec-2-enoyl-[acp] => Hexadecanoyl-[acp]. Hexadecanoyl-[acp] + NAD+ <=> trans-Hexadec-2-enoyl-[acp] + NADH + H+ (R04969, EC 1.3.1.9). Catalysed by enoyl-[acyl-carrier protein] reductase I: HH1059_05380. Alternatively: Hexadecanoyl-[acp] + NADP+ <=> trans-Hexadec-2-enoyl-[acp] + NADPH + H+ (R04970, EC 1.3.1.10). Catalysed by enoyl-[acyl-carrier protein] reductase I: HH1059_05380.

Fatty acid biosynthesis, initiation (module M00082, complete in this genome)
1) Acetyl-CoA => Malonyl-CoA. ATP + Acetyl-CoA + HCO3- <=> ADP + Orthophosphate + Malonyl-CoA (R00742, EC 6.4.1.2). Catalysed by acetyl-CoA carboxylase, biotin carboxylase subunit: HH1059_01260; acetyl-CoA carboxylase carboxyl transferase subunit alpha: accA (HH1059_07780); acetyl-CoA carboxylase carboxyl transferase subunit beta: accD (HH1059_10250); acetyl-CoA carboxylase biotin carboxyl carrier protein: HH1059_01250.
2) Malonyl-CoA => Malonyl-[acyl-carrier protein]. Malonyl-CoA + Acyl-carrier protein <=> CoA + Malonyl-[acyl-carrier protein] (R01626, EC 2.3.1.39). Catalysed by [acyl-carrier-protein] S-malonyltransferase: fabD (HH1059_13000).
3) From the substrate of step 1: Acetyl-CoA => Acetyl-[acyl-carrier protein]. Reaction R01624. No gene is listed for this step.
4) Acetyl-[acyl-carrier protein] + Malonyl-[acyl-carrier protein] => Acetoacetyl-[acp]. Reaction R04355 (fabB, fabF1), as in step 1 of module M00083.
Alternative to steps 3-4: Acetyl-CoA + Malonyl-[acyl-carrier protein] => Acetoacetyl-[acp]. Acetyl-CoA + Malonyl-[acyl-carrier protein] <=> Acetoacetyl-[acp] + CoA + CO2 (R10707, EC 2.3.1.180). Catalysed by 3-oxoacyl-[acyl-carrier-protein] synthase III: fabH (HH1059_13010).

Further reactions
3-Oxohexanoyl-CoA <=> Butanoyl-CoA + Acetyl-CoA. Acetyl-CoA + Butanoyl-CoA <=> CoA + 3-Oxohexanoyl-CoA (R01177, EC 2.3.1.9). Catalysed by acetyl-CoA C-acetyltransferase: thlA (HH1059_14770).
Acetoacetyl-CoA <=> Acetyl-CoA. 2 Acetyl-CoA <=> CoA + Acetoacetyl-CoA (R00238, EC 2.3.1.9). Catalysed by acetyl-CoA C-acetyltransferase: thlA.
Hexadecanoic acid => Palmitoyl-CoA. ATP + Hexadecanoic acid + CoA <=> AMP + Palmitoyl-CoA + Diphosphate (R01280, EC 6.2.1.3). Catalysed by long-chain-fatty-acid---CoA ligase: faa1 (HH1059_11700), HH1059_16240.
Hexadecanoyl-[acp] => 3-Oxostearoyl-[acp]. Hexadecanoyl-[acp] + Malonyl-[acyl-carrier protein] <=> 3-Oxostearoyl-[acp] + Acyl-carrier protein + CO2 (R07762, EC 2.3.1.179, 2.3.1.41). Catalysed by 3-oxoacyl-[acyl-carrier-protein] synthase I: fabB; 3-oxoacyl-[acyl-carrier-protein] synthase II: fabF1.
3-Oxostearoyl-[acp] => (3R)-3-Hydroxyoctadecanoyl-[acyl-carrier protein]. 3-Oxostearoyl-[acp] + NADPH + H+ <=> (3R)-3-Hydroxyoctadecanoyl-[acyl-carrier protein] + NADP+ (R07763, EC 1.1.1.100). Catalysed by 3-oxoacyl-[acyl-carrier protein] reductase: HH1059_12510, fabG_1.
(3R)-3-Hydroxyoctadecanoyl-[acyl-carrier protein] => (2E)-Octadecenoyl-[acp]. (3R)-3-Hydroxyoctadecanoyl-[acyl-carrier protein] <=> (2E)-Octadecenoyl-[acp] + H2O (R07764, EC 2.3.1.-, 4.2.1.-). Catalysed by 3-hydroxyacyl-[acyl-carrier-protein] dehydratase: fabZ.
(2E)-Octadecenoyl-[acp] => Octadecanoyl-[acyl-carrier protein]. (2E)-Octadecenoyl-[acp] + NADH + H+ <=> Octadecanoyl-[acyl-carrier protein] + NAD+ (R07765, EC 1.3.1.9). Catalysed by enoyl-[acyl-carrier protein] reductase I: HH1059_05380.

Modules complete in this genome
beta-Oxidation, acyl-CoA synthesis (M00086)
Fatty acid biosynthesis, initiation (M00082)
Fatty acid biosynthesis, elongation (M00083)
